One subsystem of AGORA2 Acinetobacter baumannii NIPH 615, a genome-scale metabolic model of Acinetobacter baumannii NIPH 615, version 2.01: 5 reactions and 5 genes.

1. Propanoate:CoA ligase (AMP-forming) irreversible
   ATP + H+ + Propionate -> Propinol adenylate + Diphosphate  (cytosol)
   Genes: F978_RS21485

2. Propinol Adenylate:Coa Ligase (AMP-Forming) Ec:6.2.1.17 Ec:6.2.1.1
   Propinol adenylate + CoA <-> AMP + H+ + Propanoyl-CoA  (cytosol)
   Genes: F978_RS21485

3. ATP:(R)-Glycerate 3-Phosphotransferase Ec:2.7.1.31
   ATP + D-glycerate -> 3-Phospho-D-glycerate + ADP + H+  (cytosol)
   Genes: F978_RS17035 or F978_RS16930

4. Isocitrate:NADP+ Oxidoreductase (Decarboxylating) Ec:1.1.1.42
   Isocitrate + NADP+ <-> oxalatosuccinate(3-) + H+ + NADPH  (cytosol)
   Genes: F978_RS16280 or F978_RS16290

5. Oxalosuccinate:NADP+ Oxidoreductase (Decarboxylating) Ec:1.1.1.42
   oxalatosuccinate(3-) + H+ -> 2-Oxoglutarate + CO2  (cytosol)
   Genes: F978_RS16280 or F978_RS16290

Subsystem: Unassigned